Methylglyoxal Metabolism in an organism or community that the file does not name
Subsystem of iECSF_1327 (pascalaldo/bigg_models_data), a genome-scale metabolic model of an organism or community that the file does not name. It holds 9 reactions and 8 genes.

1. Aminoacetone:oxygen oxidoreductase(deaminating)(flavin-containing), EC 1.4.3.21, 1.4.3.4, 1.4.3.6
   O2 + H2O + Aminoacetone -> Methylglyoxal + Hydrogen peroxide + Ammonium  (cytosol)

2. aldose reductase (methylglyoxal), EC 1.1.1, 1.1.1.-
   Nicotinamide adenine dinucleotide phosphate - reduced + Methylglyoxal + H+ -> Acetol + Nicotinamide adenine dinucleotide phosphate  (cytosol)
   Genes: ECSF_2841 or ECSF_0217 or ECSF_1642 or ECSF_2831

3. glyoxalase III, EC 4.2.1.130
   H2O + Methylglyoxal -> D-Lactate + H+  (cytosol)

4. D-Lactaldehyde:NAD+ 1-oxidoreductase, EC 1.1.1.78, 1.1.1.79
   Nicotinamide adenine dinucleotide - reduced + Methylglyoxal + H+ -> D-Lactaldehyde + Nicotinamide adenine dinucleotide  (cytosol)
   Genes: ECSF_3807

5. lacaldehyde reductase (R-propane-1,2-diol forming), EC 1.1.1.77
   D-Lactaldehyde + Nicotinamide adenine dinucleotide - reduced + H+ <-> Nicotinamide adenine dinucleotide + (R)-Propane-1,2-diol  (cytosol)

6. L-Lactaldehyde:NADP+ 1-oxidoreductase, EC 1.1.1.283, 1.2.1.49
   Nicotinamide adenine dinucleotide phosphate - reduced + Methylglyoxal + H+ -> L-Lactaldehyde + Nicotinamide adenine dinucleotide phosphate  (cytosol)

7. lactoylglutathione lyase, EC 4.4.1.5
   Reduced glutathione + Methylglyoxal -> (R)-S-Lactoylglutathione  (cytosol)
   Genes: ECSF_1514

8. hydroxyacylglutathione hydrolase, EC 3.1.2.6
   H2O + (R)-S-Lactoylglutathione -> D-Lactate + H+ + Reduced glutathione  (cytosol)
   Genes: ECSF_0222

9. methylglyoxal synthase, EC 4.2.3.3
   Dihydroxyacetone phosphate -> Phosphate + Methylglyoxal  (cytosol)
   Genes: ECSF_0877

Genes: ECSF_2841, ECSF_0217, ECSF_1642, ECSF_2831, ECSF_0222, ECSF_3807, ECSF_1514, ECSF_0877